Roseibacterium-elongatum (paromita98/RECONSTRUCTION-OF-GENOME-SCALE-METABOLIC-MODEL): L-carnitine degradation III
Organism: Roseicyclus elongatus
5 reactions and 11 genes.

1. (S)-malate:NAD+ oxidoreductase (decarboxylating) (rxn00159_c0), EC 1.1.1.38
   NAD + L-Malate => CO2 + Pyruvate + NADH  (cytosol)
   Genes: NZ_CP004372_1_1037305_1036064

2. oxaloacetate carboxy-lyase (pyruvate-forming) (rxn00162_c0), EC 1.1.1.40
   H+ + Oxaloacetate => CO2 + Pyruvate  (cytosol)
   Genes: NZ_CP004372_1_3317902_3321339 or NZ_CP004372_1_1037305_1036064 or NZ_CP004372_1_3520757_3519615

3. Acetaldehyde:NADP+ oxidoreductase (rxn00507_c0), EC 1.2.1.5
   H2O + NADP + Acetaldehyde => 2 H+ + NADPH + Acetate  (cytosol)
   Genes: NZ_CP004372_1_1632638_1631514 or NZ_CP004372_1_2198498_2197077 or NZ_CP004372_1_3537403_3535997 or NZ_CP004372_1_561563_560139 or NZ_CP004372_1_776122_774692

4. Carnitine:NAD+ 3-oxidoreductase (rxn01725_c0), EC 1.1.1.108
   NAD + Carnitine <=> H+ + NADH + 3-Dehydrocarnitine  (cytosol)
   Genes: NZ_CP004372_1_2666640_2667926

5. 6-Oxohexanoate:NADP oxidoreductase (rxn03455_c0), EC 1.2.1.63
   H2O + NADP + 6-Oxohexanoate <=> 2 H+ + NADPH + Adipate  (cytosol)
   Genes: NZ_CP004372_1_2198519_2197092 or NZ_CP004372_1_561563_560139 or NZ_CP004372_1_776110_774680

Genes: NZ_CP004372_1_1037305_1036064, NZ_CP004372_1_3317902_3321339, NZ_CP004372_1_3520757_3519615, NZ_CP004372_1_1632638_1631514, NZ_CP004372_1_2198498_2197077, NZ_CP004372_1_3537403_3535997, NZ_CP004372_1_561563_560139, NZ_CP004372_1_776122_774692, NZ_CP004372_1_2666640_2667926, NZ_CP004372_1_2198519_2197092, NZ_CP004372_1_776110_774680